dTDP-L-daunosamine biosynthesis in Lachnospiraceae bacterium 1 4 56FAA
Subsystem of Generated by homology with MetaCyc database (JunGeng/Microbiota-D3), a genome-scale metabolic model of Lachnospiraceae bacterium 1 4 56FAA. It holds 3 reactions and 4 genes.

- alpha-D-glucopyranose 1-phosphate + H+ + dTTP => dTDP-alpha-D-glucose + diphosphate in the system. glucose-1-phosphate thymidylyltransferase;dTDP-glucose pyrophosphorylase (EC 2.7.7.24), encoded by WP_009267724.1 or WP_009268349.1. Rhea 15228; KEGG R02328.
- dTDP-alpha-D-glucose => dTDP-4-dehydro-6-deoxy-alpha-D-glucopyranose + H2O in the system. dTDP-glucose 4,6-dehydratase;dTDP-D-glucose 4,6-dehydratase;dTDP-glucose-4,6-dehydratase (EC 4.2.1.46), encoded by WP_009267725.1. Rhea 17221; KEGG R06513.
- dTDP-4-dehydro-6-deoxy-alpha-D-glucopyranose => dTDP-4-dehydro-beta-L-rhamnose in the system. dTDP-4-dehydro-6-deoxy-alpha-D-glucose 3,5-epimerase;dTDP-4-dehydrorhamnose 3,5-epimerase;dTDP-4-keto-6-deoxyglucose 3,5-epimerase;dTDP-4-dehydro-6-deoxy-glucose-3,5-epimerase;dTDP-alpha-L-rhamnose synthase (EC 5.1.3.13), encoded by WP_009267723.1. Rhea 16969; KEGG R06514.